EMBL GEMs Leuconostoc citreum KM20: Threonine and Lysine Metabolism
Organism: Leuconostoc citreum KM20
13 reactions and 10 genes.
The model file names no subsystems; reactions are grouped by the subsystem or pathway that their identifiers have in BiGG, VMH, KEGG or MetaCyc, so a group may be only a fragment of its pathway.

1. Aspartate kinase (ASPK), EC 2.7.2.4
   L-Aspartate + ATP <-> 4-Phospho-L-aspartate + ADP  (cytosol)
   Genes: WP_004906994.1

2. Aspartate-semialdehyde dehydrogenase (ASAD), EC 1.2.1.11
   L-Aspartate 4-semialdehyde + Nicotinamide adenine dinucleotide phosphate + Phosphate <-> 4-Phospho-L-aspartate + H+ + Nicotinamide adenine dinucleotide phosphate - reduced  (cytosol)
   Genes: WP_004908525.1

3. L-allo-threonine dehydrogenase (ATHRDHr), EC 1.1.1.381
   L-Allo-threonine + Nicotinamide adenine dinucleotide phosphate <-> L-2-Amino-3-oxobutanoate + H+ + Nicotinamide adenine dinucleotide phosphate - reduced  (cytosol)

4. Homoserine dehydrogenase (NADPH) (HSDy), EC 1.1.1.3
   L-Homoserine + Nicotinamide adenine dinucleotide phosphate <-> L-Aspartate 4-semialdehyde + H+ + Nicotinamide adenine dinucleotide phosphate - reduced  (cytosol)
   Genes: FGL72_RS04795

5. Dihydrodipicolinate synthase (DHDPS)
   L-Aspartate 4-semialdehyde + Pyruvate -> 2,3-Dihydrodipicolinate + H+ + 2 H2O  (cytosol)
   Genes: WP_004908923.1

6. Dihydrodipicolinate reductase (NADPH) (DHDPRy), EC 1.3.1.26
   2,3-Dihydrodipicolinate + H+ + Nicotinamide adenine dinucleotide phosphate - reduced -> Nicotinamide adenine dinucleotide phosphate + 2,3,4,5-Tetrahydrodipicolinate  (cytosol)
   Genes: WP_012305311.1

7. Tetrahydrodipicolinate succinylase (THDPS), EC 2.3.1.117
   H2O + Succinyl-CoA + 2,3,4,5-Tetrahydrodipicolinate -> Coenzyme A + N-Succinyl-2-L-amino-6-oxoheptanedioate  (cytosol)

8. Succinyldiaminopimelate transaminase (SDPTA), EC 2.6.1.17
   2-Oxoglutarate + N-Succinyl-LL-2,6-diaminoheptanedioate <-> L-Glutamate + N-Succinyl-2-L-amino-6-oxoheptanedioate  (cytosol)

9. Homoserine kinase (HSK), EC 2.7.1.39
   ATP + L-Homoserine -> ADP + H+ + O-Phospho-L-homoserine  (cytosol)
   Genes: WP_004906992.1

10. Threonine synthase (THRS), EC 4.2.3.1
   H2O + O-Phospho-L-homoserine -> Phosphate + L-Threonine  (cytosol)
   Genes: thrC

11. Succinyl-diaminopimelate desuccinylase (SDPDS), EC 3.5.1.18
   H2O + N-Succinyl-LL-2,6-diaminoheptanedioate -> LL-2,6-Diaminoheptanedioate + Succinate  (cytosol)
   Genes: WP_004908046.1 or WP_012305141.1

12. Diaminopimelate epimerase (DAPE), EC 5.1.1.7
   LL-2,6-Diaminoheptanedioate <-> Meso-2,6-Diaminoheptanedioate  (cytosol)

13. Diaminopimelate decarboxylase (DAPDC), EC 4.1.1.20
   Meso-2,6-Diaminoheptanedioate + H+ -> CO2 + L-Lysine  (cytosol)
   Genes: lysA